KBase model GCF_000011365.1: Fatty acid elongation
Organism: Bradyrhizobium diazoefficiens USDA 110
18 reactions and 39 genes.
The model file names no subsystems; reactions are grouped by the subsystem or pathway that their identifiers have in BiGG, VMH, KEGG or MetaCyc, so a group may be only a fragment of its pathway.

reaction | equation | compartment | EC | gene rule | PMID
rxn03239_c0: (S)-3-Hydroxyhexadecanoyl-CoA:NAD+ oxidoreductase | NAD + (S)-3-Hydroxyhexadecanoyl-CoA <-> NADH + H+ + 3-Oxopalmitoyl-CoA | cytosol | 1.1.1.211, 1.1.1.35 | bll7821 and blr1160 and blr6559 and blr1345 and blr2428 | -
rxn02804_c0: myristoyl-CoA:acetylCoA C-myristoyltransferase | Acetyl-CoA + Myristoyl-CoA <-> CoA + 3-Oxopalmitoyl-CoA | cytosol | 2.3.1.155, 2.3.1.16 | bll6176 and blr1159 and bll3949 and blr3924 and bll7400 and bll7819 and blr2427 and blr7806 and blr3927 | -
rxn03248_c0: Hexanoyl-CoA:acetyl-CoA C-acyltransferase | Acetyl-CoA + Hexanoyl-CoA <-> CoA + 3-Oxooctanoyl-CoA | cytosol | 2.3.1.16 | bll6176 and blr1159 and bll3949 and blr3924 and bll7819 and bll7400 and blr2427 and blr7806 and blr3927 | -
rxn03246_c0: (S)-Hydroxyoctanoyl-CoA:NAD+ oxidoreductase | NAD + (S)-Hydroxyoctanoyl-CoA <-> NADH + H+ + 3-Oxooctanoyl-CoA | cytosol | 1.1.1.211, 1.1.1.35 | bll7821 and blr1160 and blr6559 and blr1345 and blr2428 | -
rxn03245_c0: (S)-Hydroxydecanoyl-CoA hydro-lyase | (S)-Hydroxydecanoyl-CoA <-> H2O + (2E)-Decenoyl-CoA | cytosol | 4.2.1.17, 4.2.1.74 | blr7901 and bll0552 and bll2643 and blr2943 and bll0143 and bll6263 and bll0116 and blr3445 and blr0140 and bll7955 and bll2946 and blr4965 and bll7821 and bll6036 and blr7844 and bll2830 and bll6043 and bll2655 and blr2952 and blr2230 and blr4369 and bll6081 and blr2428 | -
rxn02911_c0: (S)-3-Hydroxydodecanoyl-CoA hydro-lyase | (S)-3-Hydroxydodecanoyl-CoA <-> H2O + (2E)-Dodecenoyl-CoA | cytosol | 4.2.1.17, 4.2.1.74 | bll0552 and blr7901 and bll2643 and blr2943 and bll0143 and bll6263 and bll0116 and blr3445 and blr0140 and bll7955 and blr4965 and bll7821 and bll6036 and blr7844 and bll2830 and bll6043 and bll2655 and blr2952 and blr2230 and blr4369 and bll6081 and bll2946 and blr2428 | -
rxn06777_c0: (S)-3-Hydroxytetradecanoyl-CoA:NAD+ oxidoreductase | NAD + (S)-3-Hydroxytetradecanoyl-CoA <-> NADH + H+ + 3-Oxotetradecanoyl-CoA | cytosol | 1.1.1.211, 1.1.1.35 | bll7821 and blr1160 and blr6559 and blr1345 and blr2428 | -
rxn06510_c0: Lauroyl-CoA:acetyl-CoA C-acyltransferase | Acetyl-CoA + Lauroyl-CoA <-> CoA + 3-Oxotetradecanoyl-CoA | cytosol | 2.3.1.16 | bll6176 and blr1159 and bll3949 and blr3924 and bll7400 and bll7819 and blr2427 and blr7806 and blr3927 | -
rxn03240_c0: (S)-3-Hydroxyhexadecanoyl-CoA hydro-lyase | (S)-3-Hydroxyhexadecanoyl-CoA <-> H2O + (2E)-Hexadecenoyl-CoA | cytosol | 4.2.1.17, 4.2.1.74 | blr7901 and bll0552 and bll2643 and blr2943 and bll0143 and bll6263 and bll0116 and blr3445 and blr0140 and bll7955 and bll2946 and blr4965 and bll7821 and bll6036 and blr7844 and bll2830 and bll6043 and bll2655 and blr2952 and blr2230 and blr4369 and bll6081 and blr2428 | -
rxn03244_c0: (S)-Hydroxydecanoyl-CoA:NAD+ oxidoreductase | NAD + (S)-Hydroxydecanoyl-CoA <-> NADH + H+ + 3-Oxodecanoyl-CoA | cytosol | 1.1.1.211, 1.1.1.35 | bll7821 and blr1160 and blr6559 and blr1345 and blr2428 | -
rxn02680_c0: Octanoyl-CoA:acetyl-CoA C-acyltransferase | Acetyl-CoA + Octanoyl-CoA <-> CoA + 3-Oxodecanoyl-CoA | cytosol | 2.3.1.16 | bll6176 and blr1159 and bll3949 and blr3924 and bll7819 and bll7400 and blr2427 and blr7806 and blr3927 | -
rxn03247_c0: (S)-Hydroxyoctanoyl-CoA hydro-lyase | (S)-Hydroxyoctanoyl-CoA <-> H2O + (2E)-Octenoyl-CoA | cytosol | 4.2.1.17, 4.2.1.74 | bll0552 and blr7901 and bll2643 and blr2943 and bll0143 and bll6263 and bll0116 and blr3445 and blr0140 and bll7955 and blr4965 and bll7821 and bll6036 and blr7844 and bll2830 and bll6043 and bll2655 and blr2952 and blr2230 and blr4369 and bll6081 and bll2946 and blr2428 | -
rxn03243_c0: Decanoyl-CoA:acetyl-CoA C-acyltransferase | Acetyl-CoA + Decanoyl-CoA <-> CoA + 3-Oxododecanoyl-CoA | cytosol | 2.3.1.16 | bll6176 and blr1159 and bll3949 and blr3924 and bll7400 and bll7819 and blr2427 and blr7806 and blr3927 | -
rxn03242_c0: (S)-3-Hydroxydodecanoyl-CoA:NAD+ oxidoreductase | NAD + (S)-3-Hydroxydodecanoyl-CoA <-> NADH + H+ + 3-Oxododecanoyl-CoA | cytosol | 1.1.1.211, 1.1.1.35 | bll7821 and blr1160 and blr6559 and blr1345 and blr2428 | -
rxn03249_c0: (S)-Hydroxyhexanoyl-CoA:NAD+ oxidoreductase | NAD + (S)-Hydroxyhexanoyl-CoA <-> NADH + H+ + 3-Oxohexanoyl-CoA | cytosol | 1.1.1.211, 1.1.1.35 | bll7821 and blr1160 and blr6559 and blr1345 and blr2428 | -
rxn00874_c0: butanoyl-CoA:acetyl-CoA C-butanoyltransferase | Acetyl-CoA + Butyryl-CoA <-> CoA + 3-Oxohexanoyl-CoA | cytosol | 2.3.1.16, 2.3.1.9 | (bll6176 and blr1159 and bll3949 and blr3924 and bll7400 and bll7819 and blr2427 and blr7806 and blr3927) or (bll5335 and bll6176 and blr1159 and bll3949 and blr3429 and bll7819 and bll0226 and blr3724 and blr2427 and blr7806) | -
rxn03241_c0: (S)-3-Hydroxytetradecanoyl-CoA hydro-lyase | (S)-3-Hydroxytetradecanoyl-CoA <-> H2O + (2E)-Tetradecenoyl-CoA | cytosol | 4.2.1.17, 4.2.1.74 | blr7901 and bll0552 and bll2643 and blr2943 and bll0143 and bll6263 and bll0116 and blr3445 and blr0140 and bll7955 and bll2946 and blr4965 and bll7821 and bll6036 and blr7844 and bll2830 and bll6043 and bll2655 and blr2952 and blr2230 and blr4369 and bll6081 and blr2428 | -
rxn03250_c0: (S)-Hydroxyhexanoyl-CoA hydro-lyase | (S)-Hydroxyhexanoyl-CoA -> H2O + (2E)-Hexenoyl-CoA | cytosol | 4.2.1.-, 4.2.1.17, 4.2.1.74 | - | -